Pathway: Metabolic pathways - Lichenostomus cassidix (helmeted honeyeater) (part 2 of 4)
KEGG pathway lcai01100
Organism: Lichenostomus cassidix (helmeted honeyeater)
Derived from the reference map by orthology, which does not show that the pathway is active here.
Only part of this genome's gene assignments is listed here.

Galactose degradation, Leloir pathway, galactose => alpha-D-glucose-1P (module M00632, partly present)
2) alpha-D-Galactose <=> alpha-D-Galactose 1-phosphate. Reaction R01092.
3) alpha-D-Galactose 1-phosphate + UDP-glucose <=> UDP-alpha-D-galactose + D-Glucose 1-phosphate. Reaction R00955.
4) UDP-alpha-D-galactose <=> UDP-glucose. UDP-glucose <=> UDP-alpha-D-galactose (R00291, EC 5.1.3.2). Catalysed by UDP-glucose 4-epimerase: GALE (146427732).

Sulfoglycolipids biosynthesis, ceramide/1-alkyl-2-acylglycerol => sulfatide/seminolipid (module M00067, partly present)
1) N-Acylsphingosine <=> Galactosylceramide. Reaction R01500.
2) Galactosylceramide <=> Sulfatide. 3'-Phosphoadenylyl sulfate + Galactosylceramide <=> Adenosine 3',5'-bisphosphate + Sulfatide (R04017, EC 2.8.2.11). Catalysed by galactosylceramide sulfotransferase: GAL3ST1 (146430482).
3) New starting compound: 1-Alkyl-2-acylglycerol <=> Galactosyl-1-alkyl-2-acylglycerol. Reaction R10804.
4) Galactosyl-1-alkyl-2-acylglycerol <=> Seminolipid. 3'-Phosphoadenylyl sulfate + Galactosyl-1-alkyl-2-acylglycerol <=> Adenosine 3',5'-bisphosphate + Seminolipid (R10805, EC 2.8.2.11). Catalysed by galactosylceramide sulfotransferase: GAL3ST1.

Triacylglycerol biosynthesis (module M00089, partly present)
1) sn-Glycerol 3-phosphate <=> 1-Acyl-sn-glycerol 3-phosphate. Reaction R00851.
2) 1-Acyl-sn-glycerol 3-phosphate <=> Phosphatidate. Phosphatidate + CoA <=> 1-Acyl-sn-glycerol 3-phosphate + Acyl-CoA (R02241, EC 2.3.1.51). Catalysed by lysocardiolipin and lysophospholipid acyltransferase: LCLAT1 (146439138); lysophosphatidic acid acyltransferase / lysophosphatidylinositol acyltransferase: AGPAT4 (146439471), AGPAT3 (146444118).
3) Phosphatidate <=> 1,2-Diacyl-sn-glycerol. Phosphatidate + H2O <=> 1,2-Diacyl-sn-glycerol + Orthophosphate (R02239, EC 3.1.3.4). Catalysed by phospholipid phosphatase: PLPP1 (146424982), PLPP2 (146426237), PLPP3 (146433663); phosphatidate phosphatase LPIN: LPIN3 (146428804), LPIN1 (146440292), LPIN2 (146441877).
4) 1,2-Diacyl-sn-glycerol <=> Triacylglycerol. Reaction R02251.

Phosphatidylcholine (PC) biosynthesis, choline => PC (module M00090, partly present)
1) Choline <=> Choline phosphate. ATP + Choline <=> ADP + Choline phosphate (R01021, EC 2.7.1.32). Catalysed by choline/ethanolamine kinase: CHKA, CHKB.
2) Choline phosphate <=> CDP-choline. CTP + Choline phosphate <=> Diphosphate + CDP-choline (R01890, EC 2.7.7.15). Catalysed by choline-phosphate cytidylyltransferase: PCYT1A (146433239), PCYT1B (146444203).
3) CDP-choline <=> Phosphatidylcholine. Reaction R01321.

Further reactions
Cholesterol <=> 7alpha-Hydroxycholesterol. Cholesterol + Oxygen + [Reduced NADPH---hemoprotein reductase] <=> 7alpha-Hydroxycholesterol + [Oxidized NADPH---hemoprotein reductase] + H2O (R01463, EC 1.14.14.23). Catalysed by cholesterol 7alpha-monooxygenase: CYP7A1 (146442029).
3-Hydroxypropionyl-CoA <=> Propenoyl-CoA. 3-Hydroxypropionyl-CoA <=> Propenoyl-CoA + H2O (R03045, EC 4.2.1.17). Catalysed by enoyl-CoA hydratase / 3-hydroxyacyl-CoA dehydrogenase / 3,2-trans-enoyl-CoA isomerase: EHHADH.
Propanoyl-CoA <=> (S)-Methylmalonyl-CoA. ATP + Propanoyl-CoA + HCO3- <=> ADP + Orthophosphate + (S)-Methylmalonyl-CoA (R01859, EC 6.4.1.3). Catalysed by propionyl-CoA carboxylase beta subunit: PCCB (146433543).
(R)-Methylmalonyl-CoA <=> Succinyl-CoA (R00833, EC 5.4.99.2). Catalysed by methylmalonyl-CoA mutase: MMUT (146440410).
Fumarate <=> (S)-Malate. (S)-Malate <=> Fumarate + H2O (R01082, EC 4.2.1.2). Catalysed by fumarate hydratase, class II: FH (146441722).
4,4-Dimethyl-5alpha-cholesta-8,14,24-trien-3beta-ol <=> 14-Demethyllanosterol. 14-Demethyllanosterol + NADP+ <=> 4,4-Dimethyl-5alpha-cholesta-8,14,24-trien-3beta-ol + NADPH + H+ (R05639, EC 1.3.1.70). Catalysed by Delta14-sterol reductase (lamin-B receptor): LBR (146439169).
14-Demethyllanosterol <=> 4alpha-Methylzymosterol-4-carboxylate. 14-Demethyllanosterol + 6 Ferrocytochrome b5 + 3 Oxygen + 6 H+ <=> 4alpha-Methylzymosterol-4-carboxylate + 6 Ferricytochrome b5 + 4 H2O (R07509, EC 1.14.18.9). Catalysed by methylsterol monooxygenase: MSMO1 (146438217).
4alpha-Methylzymosterol <=> 4alpha-Carboxy-5alpha-cholesta-8,24-dien-3beta-ol. 4alpha-Methylzymosterol + 6 Ferrocytochrome b5 + 3 Oxygen + 6 H+ <=> 4alpha-Carboxy-5alpha-cholesta-8,24-dien-3beta-ol + 6 Ferricytochrome b5 + 4 H2O (R12403, EC 1.14.18.9). Catalysed by methylsterol monooxygenase: MSMO1.
OPC8-CoA <=> trans-2-Enoyl-OPC8-CoA. OPC8-CoA + FAD <=> trans-2-Enoyl-OPC8-CoA + FADH2 (R07888, EC 1.3.3.6). Catalysed by acyl-CoA oxidase: ACOX1, ACOX3.
OPC6-CoA <=> trans-2-Enoyl-OPC6-CoA. OPC6-CoA + FAD <=> trans-2-Enoyl-OPC6-CoA + FADH2 (R07892, EC 1.3.3.6). Catalysed by acyl-CoA oxidase: ACOX1, ACOX3.
OPC4-CoA <=> trans-2-Enoyl-OPC4-CoA. OPC4-CoA + FAD <=> trans-2-Enoyl-OPC4-CoA + FADH2 (R07896, EC 1.3.3.6). Catalysed by acyl-CoA oxidase: ACOX1, ACOX3.
(GlcNAc)2 (Man)1 (PP-Dol)1 <=> (GlcNAc)2 (Man)2 (PP-Dol)1. GDP-D-mannose + G00003 <=> GDP + G00004 (R05973, EC 2.4.1.132). Catalysed by alpha-1,3/alpha-1,6-mannosyltransferase: ALG2 (146441770).
(GlcNAc)2 (Man)2 (PP-Dol)1 <=> (GlcNAc)2 (Man)3 (PP-Dol)1. GDP-D-mannose + G00004 <=> GDP + G00005 (R06238, EC 2.4.1.257). Catalysed by alpha-1,3/alpha-1,6-mannosyltransferase: ALG2.
Pyruvate <=> Oxaloacetate. ATP + Pyruvate + HCO3- <=> ADP + Orthophosphate + Oxaloacetate (R00344, EC 6.4.1.1). Catalysed by pyruvate carboxylase: PC (146422361).
Isocitrate <=> cis-Aconitate. Isocitrate <=> cis-Aconitate + H2O (R01900, EC 4.2.1.3). Catalysed by aconitate hydratase: ACO1 (146424587), ACO2 (146443708).
cis-Aconitate <=> Citrate. Citrate <=> cis-Aconitate + H2O (R01325, EC 4.2.1.3). Catalysed by aconitate hydratase: ACO1, ACO2.
5-Phosphoribosylamine <=> 5'-Phosphoribosylglycinamide. ATP + 5-Phosphoribosylamine + Glycine <=> ADP + Orthophosphate + 5'-Phosphoribosylglycinamide (R04144, EC 6.3.4.13). Catalysed by phosphoribosylamine--glycine ligase / phosphoribosylglycinamide formyltransferase / phosphoribosylformylglycinamidine cyclo-ligase: GART (146444019), LOC146444024 (146444024).
5'-Phosphoribosylglycinamide <=> 5'-Phosphoribosyl-N-formylglycinamide. 10-Formyltetrahydrofolate + 5'-Phosphoribosylglycinamide <=> Tetrahydrofolate + 5'-Phosphoribosyl-N-formylglycinamide (R04325, EC 2.1.2.2). Catalysed by phosphoribosylamine--glycine ligase / phosphoribosylglycinamide formyltransferase / phosphoribosylformylglycinamidine cyclo-ligase: GART, LOC146444024.
2-(Formamido)-N1-(5'-phosphoribosyl)acetamidine <=> Aminoimidazole ribotide. ATP + 2-(Formamido)-N1-(5'-phosphoribosyl)acetamidine <=> ADP + Orthophosphate + Aminoimidazole ribotide (R04208, EC 6.3.3.1). Catalysed by phosphoribosylamine--glycine ligase / phosphoribosylglycinamide formyltransferase / phosphoribosylformylglycinamidine cyclo-ligase: GART, LOC146444024.
(R)-Mevalonate <=> (R)-5-Phosphomevalonate. ATP + (R)-Mevalonate <=> ADP + (R)-5-Phosphomevalonate (R02245, EC 2.7.1.36). Catalysed by mevalonate kinase: MVK (146430217).
(GlcNAc)1 (Man)1 (Ser/Thr)1 <=> O-mannose core M3. G13087 + UDP-N-acetyl-D-galactosamine <=> O-mannose core M3 + UDP (R12292, EC 2.4.1.313). Catalysed by beta-1,3-N-acetylgalactosaminyltransferase 2: B3GALNT2 (146439588).
O-mannose core M3 <=> Phospho-core M3. O-mannose core M3 + ATP <=> Phospho-core M3 + ADP (R12293, EC 2.7.1.183). Catalysed by glycoprotein-mannosyl O6-kinase: POMK (146438108).
Hydroxypyruvate <=> D-Glycerate. D-Glycerate + NAD+ <=> Hydroxypyruvate + NADH + H+ (R01388, EC 1.1.1.81). Catalysed by glyoxylate/hydroxypyruvate reductase: GRHPR (146424180).
L-Glutamate <=> L-Glutamyl-tRNA(Glu). tRNA(Glu) + L-Glutamate + ATP <=> L-Glutamyl-tRNA(Glu) + Diphosphate + AMP (R05578, EC 6.1.1.17). Catalysed by glutamyl-tRNA synthetase: EARS2 (146430532).
Hydroxypyruvate <=> D-Glycerate. D-Glycerate + NADP+ <=> Hydroxypyruvate + NADPH + H+ (R01392, EC 1.1.1.79, 1.1.1.81). Catalysed by glyoxylate/hydroxypyruvate reductase: GRHPR.
Malonyl-[acp] methyl ester <=> 3-Ketoglutaryl-[acp] methyl ester. Malonyl-[acp] methyl ester + Malonyl-[acyl-carrier protein] <=> 3-Ketoglutaryl-[acp] methyl ester + CO2 + Acyl-carrier protein (R10115, EC 2.3.1.179). Catalysed by 3-oxoacyl-[acyl-carrier-protein] synthase II: OXSM.
Glutaryl-[acp] methyl ester <=> 3-Ketopimeloyl-[acp] methyl ester. Glutaryl-[acp] methyl ester + Malonyl-[acyl-carrier protein] <=> 3-Ketopimeloyl-[acp] methyl ester + CO2 + Acyl-carrier protein (R10119, EC 2.3.1.179). Catalysed by 3-oxoacyl-[acyl-carrier-protein] synthase II: OXSM.
Dodecanoyl-[acyl-carrier protein] <=> Dodecanoic acid. Dodecanoyl-[acyl-carrier protein] + H2O <=> Acyl-carrier protein + Dodecanoic acid (R04014, EC 3.1.2.21). Catalysed by medium-chain acyl-[acyl-carrier-protein] hydrolase: OLAH (146440935).
Uridine <=> alpha-D-Ribose 1-phosphate. Uridine + Orthophosphate <=> Uracil + alpha-D-Ribose 1-phosphate (R01876, EC 2.4.2.3). Catalysed by uridine phosphorylase: UPP2 (146434987), UPP1 (146441687).
1-Phosphatidyl-D-myo-inositol <=> (GlcNAc)1 (Ino-P)1. UDP-N-acetyl-D-glucosamine + 1-Phosphatidyl-D-myo-inositol <=> UDP + G00143 (R05916, EC 2.4.1.198). Catalysed by phosphatidylinositol N-acetylglucosaminyltransferase subunit Q: PIGQ (146430970).
(GlcNAc)1 (Ino-P)1 <=> (GlcN)1 (Ino-P)1. G00143 + H2O <=> G00144 + Acetate (R05917, EC 3.5.1.89). Catalysed by N-acetylglucosaminylphosphatidylinositol deacetylase: PIGL (146429184).
(GlcN)1 (Ino(acyl)-P)1 (Man)2 <=> (GlcN)1 (Ino(acyl)-P)1 (Man)2 (EtN)1 (P)1. G13128 + Phosphatidylethanolamine <=> G00148 + 1,2-Diacyl-sn-glycerol (R12351, EC 2.7.-.-). Catalysed by GPI ethanolamine phosphate transferase 1: PIGN (146441621).
(GlcN)1 (Ino(acyl)-P)1 (Man)3 (EtN)1 (P)1 <=> (GlcN)1 (Ino(acyl)-P)1 (Man)3 (EtN)2 (P)2. Phosphatidylethanolamine + G00149 <=> 1,2-Diacyl-sn-glycerol + G13044 (R08107, EC 2.7.-.-). Catalysed by GPI ethanolamine phosphate transferase 2/3 subunit F: PIGF (146439320).
(GlcN)1 (Ino(acyl)-P)1 (Man)3 (EtN)2 (P)2 <=> (GlcN)1 (Ino(acyl)-P)1 (Man)3 (EtN)3 (P)3. Phosphatidylethanolamine + G13044 <=> 1,2-Diacyl-sn-glycerol + G13152 (R12702, EC 2.7.-.-). Catalysed by GPI ethanolamine phosphate transferase 2/3 subunit F: PIGF.
UDP-glucose <=> UDP-glucuronate. UDP-glucose + H2O + 2 NAD+ <=> UDP-glucuronate + 2 NADH + 2 H+ (R00286, EC 1.1.1.22). Catalysed by UDPglucose 6-dehydrogenase: UGDH (146438441).
D-Glucuronate <=> L-Gulonate. L-Gulonate + NADP+ <=> D-Glucuronate + NADPH + H+ (R01481, EC 1.1.1.2). Catalysed by alcohol dehydrogenase (NADP+): AKR1A1 (146433780).
D-Xylulose <=> D-Xylulose 5-phosphate. ATP + D-Xylulose <=> ADP + D-Xylulose 5-phosphate (R01639, EC 2.7.1.17). Catalysed by xylulokinase: XYLB (146440757).
L-Cystathionine <=> L-Homocysteine. L-Cystathionine + H2O <=> L-Homocysteine + Ammonia + Pyruvate (R01286, EC 4.4.1.13). Catalysed by kynurenine---oxoglutarate transaminase / cysteine-S-conjugate beta-lyase / glutamine---phenylpyruvate transaminase: KYAT1 (146429918), KYAT3 (146433900).
Core fucose <=> (Gal)2 (GlcNAc)4 (LFuc)1 (Man)3 (Asn)1. 2 UDP-D-galactose + Core fucose <=> 2 UDP + G00017 (R05989, EC 2.4.1.38). Catalysed by beta-1,4-galactosyltransferase 1: B4GALT1 (146424573).
(GlcA)2 (GlcN)1 (GlcNAc)1 (LIdoA)1 (S)3 <=> (GlcA)2 (GlcN)1 (GlcNAc)1 (S)3. G13035 + H2O <=> G13036 + L-Iduronic acid (R07813, EC 3.2.1.76). Catalysed by L-iduronidase: IDUA (146424635).
(GlcA)2 (GlcN)1 (GlcNAc)1 (S)2 <=> (GlcA)2 (GlcNAc)2 (S)2. Acetyl-CoA + G13037 <=> CoA + G13038 (R07815, EC 2.3.1.78). Catalysed by heparan-alpha-glucosaminide N-acetyltransferase: HGSNAT (146438109).
5-Carboxy-2-pentenoyl-CoA <=> (3S)-3-Hydroxyadipyl-CoA. 5-Carboxy-2-pentenoyl-CoA + H2O <=> (3S)-3-Hydroxyadipyl-CoA (R06942, EC 4.2.1.17). Catalysed by enoyl-CoA hydratase / 3-hydroxyacyl-CoA dehydrogenase / 3,2-trans-enoyl-CoA isomerase: EHHADH.
(3S)-3-Hydroxyadipyl-CoA <=> 3-Oxoadipyl-CoA. (3S)-3-Hydroxyadipyl-CoA + NAD+ <=> 3-Oxoadipyl-CoA + NADH + H+ (R06941, EC 1.1.1.35). Catalysed by enoyl-CoA hydratase / 3-hydroxyacyl-CoA dehydrogenase / 3,2-trans-enoyl-CoA isomerase: EHHADH.
Deamino-NAD+ <=> NAD+. ATP + Deamino-NAD+ + L-Glutamine + H2O <=> AMP + Diphosphate + NAD+ + L-Glutamate (R00257, EC 6.3.5.1). Catalysed by NAD+ synthase (glutamine-hydrolysing): NADSYN1 (146436921).
2-Polyprenyl-3-methyl-6-methoxy-1,4-benzoquinone <=> 2-Polyprenyl-3-methyl-5-hydroxy-6-methoxy-1,4-benzoquinone. 2-Polyprenyl-3-methyl-6-methoxy-1,4-benzoquinone + NADH + Oxygen <=> 2-Polyprenyl-3-methyl-5-hydroxy-6-methoxy-1,4-benzoquinone + NAD+ + H2O (R13408, EC 1.14.13.253). Catalysed by 3-demethoxyubiquinone 3-hydroxylase (NADH): COQ7 (146430789).
4-Methyl-2-oxopentanoate + Thiamin diphosphate <=> 3-Methyl-1-hydroxybutyl-ThPP + CO2 (R07601, EC 1.2.4.4). Catalysed by 2-oxoisovalerate dehydrogenase E1 component subunit alpha: BCKDHA (146424053).
3-Methyl-1-hydroxybutyl-ThPP + Enzyme N6-(lipoyl)lysine <=> [Dihydrolipoyllysine-residue (2-methylpropanoyl)transferase] S-(3-methylbutanoyl)dihydrolipoyllysine + Thiamin diphosphate (R07602, EC 1.2.4.4). Catalysed by 2-oxoisovalerate dehydrogenase E1 component subunit alpha: BCKDHA.
Enzyme N6-(dihydrolipoyl)lysine <=> Enzyme N6-(lipoyl)lysine. Enzyme N6-(dihydrolipoyl)lysine + NAD+ <=> Enzyme N6-(lipoyl)lysine + NADH + H+ (R07618, EC 1.8.1.4). Catalysed by dihydrolipoyl dehydrogenase: DLD.
3-Methylglutaconyl-CoA <=> (S)-3-Hydroxy-3-methylglutaryl-CoA. (S)-3-Hydroxy-3-methylglutaryl-CoA <=> 3-Methylglutaconyl-CoA + H2O (R02085, EC 4.2.1.18). Catalysed by methylglutaconyl-CoA hydratase: AUH (146424673).
(6Z,9Z,12Z,15Z,18Z,21Z)-Tetracosahexaenoyl-CoA => (2E,6Z,9Z,12Z,15Z,18Z,21Z)-Tetracosaheptaenoyl-CoA. (6Z,9Z,12Z,15Z,18Z,21Z)-Tetracosahexaenoyl-CoA + Oxygen <=> (2E,6Z,9Z,12Z,15Z,18Z,21Z)-Tetracosaheptaenoyl-CoA + Hydrogen peroxide (R07934, EC 1.3.3.6). Catalysed by acyl-CoA oxidase: ACOX1, ACOX3.
(6Z,9Z,12Z,15Z,18Z)-Tetracosapentaenoyl-CoA => (2E,6Z,9Z,12Z,15Z,18Z)-Tetracosahexaenoyl-CoA. (6Z,9Z,12Z,15Z,18Z)-Tetracosapentaenoyl-CoA + Oxygen <=> (2E,6Z,9Z,12Z,15Z,18Z)-Tetracosahexaenoyl-CoA + Hydrogen peroxide (R07950, EC 1.3.3.6). Catalysed by acyl-CoA oxidase: ACOX1, ACOX3.
L-Citrulline + L-Aspartate <=> N-(L-Arginino)succinate. ATP + L-Citrulline + L-Aspartate <=> AMP + Diphosphate + N-(L-Arginino)succinate (R01954, EC 6.3.4.5). Catalysed by argininosuccinate synthase: ASS1 (146429893).
(R)-4'-Phosphopantothenoyl-L-cysteine <=> Pantetheine 4'-phosphate. (R)-4'-Phosphopantothenoyl-L-cysteine <=> Pantetheine 4'-phosphate + CO2 (R03269, EC 4.1.1.36). Catalysed by phosphopantothenoylcysteine decarboxylase: PPCDC (146432880).
Acetate <=> Acetyl-CoA. ATP + Acetate + CoA <=> AMP + Diphosphate + Acetyl-CoA (R00235, EC 6.2.1.1). Catalysed by acetyl-CoA synthetase: ACSS2 (146428832), LOC146436152 (146436152), ACSS1 (146439080).
L-Gulonate <=> L-Gulono-1,4-lactone. L-Gulono-1,4-lactone + H2O <=> L-Gulonate (R02933, EC 3.1.1.17). Catalysed by gluconolactonase: LOC146444491 (146444491), LOC146444492 (146444492).
2-Amino-3-carboxymuconate semialdehyde <=> 2-Aminomuconate semialdehyde. 2-Amino-3-carboxymuconate semialdehyde <=> 2-Aminomuconate semialdehyde + CO2 (R04323, EC 4.1.1.45). Catalysed by aminocarboxymuconate-semialdehyde decarboxylase: ACMSD (146434903).
2-Aminomuconate semialdehyde <=> 2-Aminomuconate. 2-Aminomuconate semialdehyde + NAD+ + H2O <=> 2-Aminomuconate + H+ + NADH (R03889, EC 1.2.1.32). Catalysed by aminomuconate-semialdehyde dehydrogenase: ALDH8A1 (146439777).
IMP <=> Inosine. IMP + H2O <=> Inosine + Orthophosphate (R01126, EC 3.1.3.5). Catalysed by 5'-nucleotidase: NT5C1A, LOC146428154, NT5C, NT5M, NT5C2, LOC146436535, NT5C1B.
AMP <=> Adenosine. AMP + H2O <=> Adenosine + Orthophosphate (R00183, EC 3.1.3.5). Catalysed by 5'-nucleotidase: NT5C1A, LOC146428154, NT5C, NT5M, NT5C2, LOC146436535, NT5C1B.
Hypoxanthine <=> Xanthine. Hypoxanthine + NAD+ + H2O <=> Xanthine + NADH + H+ (R01768, EC 1.17.1.4). Catalysed by xanthine dehydrogenase/oxidase: XDH.
Hypoxanthine <=> Xanthine. Hypoxanthine + Oxygen + H2O <=> Xanthine + Hydrogen peroxide (R01769, EC 1.17.3.2). Catalysed by xanthine dehydrogenase/oxidase: XDH.
Androsterone <=> Androstan-3alpha,17beta-diol. Androstan-3alpha,17beta-diol + NAD+ <=> Androsterone + NADH + H+ (R13039, EC 1.1.1.-). Catalysed by hydroxysteroid 17beta dehydrogenase 11: LOC146438048 (146438048), LOC146438049 (146438049).
L-Glutamine <=> Carbamoyl phosphate. 2 ATP + L-Glutamine + HCO3- + H2O <=> 2 ADP + Orthophosphate + L-Glutamate + Carbamoyl phosphate (R00575, EC 6.3.5.5). Catalysed by carbamoyl-phosphate synthase / aspartate carbamoyltransferase / dihydroorotase: CAD (146440581).
Carbamoyl phosphate <=> N-Carbamoyl-L-aspartate. Carbamoyl phosphate + L-Aspartate <=> Orthophosphate + N-Carbamoyl-L-aspartate (R01397, EC 2.1.3.2). Catalysed by carbamoyl-phosphate synthase / aspartate carbamoyltransferase / dihydroorotase: CAD.
N-Carbamoyl-L-aspartate <=> (S)-Dihydroorotate. (S)-Dihydroorotate + H2O <=> N-Carbamoyl-L-aspartate (R01993, EC 3.5.2.3). Catalysed by carbamoyl-phosphate synthase / aspartate carbamoyltransferase / dihydroorotase: CAD.
Urocanate <=> 4-Imidazolone-5-propanoate. 4-Imidazolone-5-propanoate <=> Urocanate + H2O (R02914, EC 4.2.1.49). Catalysed by urocanate hydratase: UROC1 (146431667).
L-Threonine <=> 2-Oxobutanoate. L-Threonine <=> 2-Oxobutanoate + Ammonia (R00996, EC 4.3.1.19). Catalysed by threonine dehydratase: LOC146435481 (146435481).
dTMP <=> dTDP. ATP + dTMP <=> ADP + dTDP (R02094, EC 2.7.4.9). Catalysed by dTMP kinase: DTYMK (146433486).
UDP-N-acetyl-alpha-D-glucosamine <=> N-Acetyl-D-mannosamine. UDP-N-acetyl-alpha-D-glucosamine + H2O <=> N-Acetyl-D-mannosamine + UDP (R00414, EC 3.2.1.183). Catalysed by bifunctional UDP-N-acetylglucosamine 2-epimerase / N-acetylmannosamine kinase: GNE (146424613).
N-Acetyl-D-mannosamine <=> N-Acetyl-D-mannosamine 6-phosphate. ATP + N-Acetyl-D-mannosamine <=> ADP + N-Acetyl-D-mannosamine 6-phosphate (R02705, EC 2.7.1.60). Catalysed by bifunctional UDP-N-acetylglucosamine 2-epimerase / N-acetylmannosamine kinase: GNE.
4-Maleylacetoacetate <=> 4-Fumarylacetoacetate (R03181, EC 5.2.1.2). Catalysed by maleylacetoacetate isomerase: GSTZ1 (146436107).
Propanoyl-CoA <=> Propenoyl-CoA. Propanoyl-CoA + Oxygen <=> Propenoyl-CoA + Hydrogen peroxide (R12356, EC 1.3.3.6). Catalysed by acyl-CoA oxidase: ACOX1, ACOX3.
3-Hydroxypropionyl-CoA <=> 3-Hydroxypropanoate. 3-Hydroxypropanoate + CoA <=> 3-Hydroxypropionyl-CoA + H2O (R03158, EC 3.1.2.4). Catalysed by 3-hydroxyisobutyryl-CoA hydrolase: HIBCH (146434463).
(GalNAc)2 (GlcA)1 (LIdoA)1 (S)2 <=> (GalNAc)2 (GlcA)1 (S)2. G13042 + H2O <=> G12336 + L-Iduronic acid (R07822, EC 3.2.1.76). Catalysed by L-iduronidase: IDUA.
Sarcosine <=> Glycine. Sarcosine + H2O + Oxygen <=> Glycine + Formaldehyde + Hydrogen peroxide (R00610, EC 1.5.3.1). Catalysed by sarcosine oxidase / L-pipecolate oxidase: PIPOX (146429154).
L-Serine <=> Pyruvate. L-Serine <=> Pyruvate + Ammonia (R00220, EC 4.3.1.19). Catalysed by threonine dehydratase: LOC146435481.
3-Aminopropanal <=> beta-Alanine. 3-Aminopropanal + NAD+ + H2O <=> beta-Alanine + NADH + H+ (R00904, EC 1.2.1.3). Catalysed by aldehyde dehydrogenase family 9 member A1: ALDH9A1 (146434141).
Androstenedione <=> Testosterone. Testosterone + NAD+ <=> Androstenedione + NADH + H+ (R01836, EC 1.1.1.239). Catalysed by 17beta-estradiol 17-dehydrogenase / 3alpha(17beta)-hydroxysteroid dehydrogenase (NAD+): HSD17B2 (146432083).
Xanthosine 5'-phosphate <=> GMP. ATP + Xanthosine 5'-phosphate + Ammonia <=> AMP + Diphosphate + GMP (R01230, EC 6.3.5.2). Catalysed by GMP synthase (glutamine-hydrolysing): GMPS (146433026).
Xanthosine 5'-phosphate <=> GMP. ATP + Xanthosine 5'-phosphate + L-Glutamine + H2O <=> AMP + Diphosphate + GMP + L-Glutamate (R01231, EC 6.3.5.2). Catalysed by GMP synthase (glutamine-hydrolysing): GMPS.
1D-myo-Inositol 3-phosphate <=> myo-Inositol. 1D-myo-Inositol 3-phosphate + H2O <=> myo-Inositol + Orthophosphate (R01187, EC 3.1.3.25). Catalysed by myo-inositol-1(or 4)-monophosphatase: IMPA2 (146441841), IMPA1 (146442173).
Glycerone <=> Glycerone phosphate. ATP + Glycerone <=> ADP + Glycerone phosphate (R01011, EC 2.7.1.29). Catalysed by triose/dihydroxyacetone kinase / FAD-AMP lyase (cyclizing): TKFC (146437140).
L-Arginine <=> Agmatine. L-Arginine <=> Agmatine + CO2 (R00566, EC 4.1.1.19). Catalysed by arginine decarboxylase: AZIN2 (146427756).
N4-Acetylaminobutanal <=> 4-Acetamidobutanoate. N4-Acetylaminobutanal + NAD+ + H2O <=> 4-Acetamidobutanoate + NADH + H+ (R05050, EC 1.2.1.3). Catalysed by aldehyde dehydrogenase family 9 member A1: ALDH9A1.
(Xyl)1 (Ser)1 <=> (Gal)1 (Xyl)1 (Ser)1. UDP-D-galactose + G00154 <=> UDP + G00155 (R05926, EC 2.4.1.133). Catalysed by xylosylprotein 4-beta-galactosyltransferase: B4GALT7 (146431374).
L-Noradrenaline <=> L-Adrenaline. S-Adenosyl-L-methionine + L-Noradrenaline <=> S-Adenosyl-L-homocysteine + L-Adrenaline (R02533, EC 2.1.1.28). Catalysed by phenylethanolamine N-methyltransferase: PNMT (146426645).
C22963 <=> C22964. C22963 + H2O <=> C22964 + Unsaturated fatty acid (R13394, EC 3.1.1.-). Catalysed by post-GPI attachment to proteins factor 3: PGAP3 (146426644).
O-Phospho-L-serine <=> L-Serine. O-Phospho-L-serine + H2O <=> L-Serine + Orthophosphate (R00582, EC 3.1.3.3). Catalysed by phosphoserine phosphatase: PSPH (146429065).
(Gal)2 (GlcA)1 (GlcNAc)1 (Xyl)1 (Ser)1 <=> (Gal)2 (GlcA)2 (GlcNAc)1 (Xyl)1 (Ser)1. UDP-D-glucuronate + G00162 <=> UDP + G00163 (R05935, EC 2.4.1.225). Catalysed by glucuronyl/N-acetylglucosaminyl transferase EXT2: EXT2 (146436455).
Isocitrate <=> Citrate. Citrate <=> Isocitrate (R01324, EC 4.2.1.3). Catalysed by aconitate hydratase: ACO1, ACO2.
D-Mannose <=> D-Mannose 6-phosphate. ATP + D-Mannose <=> ADP + D-Mannose 6-phosphate (R01326, EC 2.7.1.1). Catalysed by hexokinase: LOC146428116, HK3, LOC146435609, HK1.
Glucosylceramide <=> Lactosylceramide. Glucosylceramide + UDP-alpha-D-galactose <=> Lactosylceramide + UDP (R03354, EC 2.4.1.274). Catalysed by beta-1,4-galactosyltransferase 6: B4GALT6 (146441945); beta-1,4-galactosyltransferase 5: B4GALT5 (146428495).
Sphingosine <=> Sphingosine 1-phosphate. Sphingosine + ATP <=> Sphingosine 1-phosphate + ADP (R01926, EC 2.7.1.91). Catalysed by sphingosine kinase: SPHK1 (146429613).
Lc3Cer <=> Paragloboside. UDP-D-galactose + Lc3Cer <=> UDP + Paragloboside (R05977, EC 2.4.1.-). Catalysed by beta-1,4-galactosyltransferase 1: B4GALT1.
D-Glucose 1-phosphate <=> D-Glucose 6-phosphate (R08639, EC 5.4.2.2). Catalysed by phosphoglucomutase: PGM1.
Hexadecanoic acid <=> Palmitoyl-CoA. ATP + Hexadecanoic acid + CoA <=> AMP + Palmitoyl-CoA + Diphosphate (R01280, EC 6.2.1.3). Catalysed by long-chain-fatty-acid---CoA ligase: ACSL6 (146431169), ACSL3 (146433375), ACSL5 (146435156), ACSL4 (146437411), ACSL1 (146438296).
Ubiquinone + NADH + H+ => Ubiquinol + NAD+. Ubiquinone + NADH + H+ + 4 H+ <=> Ubiquinol + NAD+ + 4 H+ (R11945, EC 7.1.1.2). Catalysed by NADH-ubiquinone oxidoreductase chain 3: ND3 (74805911).
(Glc)3 (GlcNAc)2 (Man)9 (PP-Dol)1 + Protein asparagine <=> Dolichyl diphosphate + (Glc)3 (GlcNAc)2 (Man)9 (Asn)1. Protein asparagine + G00008 <=> Dolichyl diphosphate + G00009 (R05976, EC 2.4.99.18). Catalysed by dolichyl-diphosphooligosaccharide---protein glycosyltransferase: STT3A (146427438), STT3B (146441200); dolichyl-diphosphooligosaccharide---protein glycosyltransferase subunit 1 (ribophorin I): RPN1 (146431701); dolichyl-diphosphooligosaccharide---protein glycosyltransferase subunit 2 (ribophorin II): RPN2 (146428802); dolichyl-diphosphooligosaccharide---protein glycosyltransferase subunit DDOST/WBP1: DDOST (146428374).
2-Oxoadipate <=> Glutaryl-CoA. 2-Oxoadipate + CoA + NAD+ <=> Glutaryl-CoA + CO2 + NADH + H+ (R01933, EC 1.2.1.-). Catalysed by dihydrolipoyl dehydrogenase: DLD.
Succinyl-CoA <=> Succinate. GTP + Succinate + CoA <=> GDP + Orthophosphate + Succinyl-CoA (R00432, EC 6.2.1.4). Catalysed by succinyl-CoA synthetase alpha subunit: SUCLG1 (146438658); succinyl-CoA synthetase beta subunit: SUCLG2 (146431566), SUCLA2 (146444730).
Succinyl-CoA <=> Succinate. ITP + Succinate + CoA <=> IDP + Orthophosphate + Succinyl-CoA (R00727, EC 6.2.1.4). Catalysed by succinyl-CoA synthetase alpha subunit: SUCLG1; succinyl-CoA synthetase beta subunit: SUCLG2, SUCLA2.
Malonyl-[acyl-carrier protein] + Hexadecanoyl-[acp] <=> 3-Oxostearoyl-[acp]. Hexadecanoyl-[acp] + Malonyl-[acyl-carrier protein] <=> 3-Oxostearoyl-[acp] + Acyl-carrier protein + CO2 (R07762, EC 2.3.1.179). Catalysed by 3-oxoacyl-[acyl-carrier-protein] synthase II: OXSM.
Octanoyl-[acp] <=> Octanoic acid. Octanoyl-[acp] + H2O <=> Acyl-carrier protein + Octanoic acid (R08157, EC 3.1.2.21). Catalysed by medium-chain acyl-[acyl-carrier-protein] hydrolase: OLAH.
Decanoyl-[acp] <=> Decanoic acid. Decanoyl-[acp] + H2O <=> Acyl-carrier protein + Decanoic acid (R08158, EC 3.1.2.21). Catalysed by medium-chain acyl-[acyl-carrier-protein] hydrolase: OLAH.
Tetradecanoyl-[acp] <=> Tetradecanoic acid. Tetradecanoyl-[acp] + H2O <=> Acyl-carrier protein + Tetradecanoic acid (R08159, EC 3.1.2.14). Catalysed by fatty acid synthase, animal type: FASN.
Hexadecanoyl-[acp] <=> Hexadecanoic acid. Hexadecanoyl-[acp] + H2O <=> Acyl-carrier protein + Hexadecanoic acid (R01706, EC 2.3.1.85). Catalysed by fatty acid synthase, animal type: FASN.
Hexadecanoic acid <=> Palmitoyl-CoA. Palmitoyl-CoA + H2O <=> CoA + Hexadecanoic acid (R01274, EC 3.1.2.2, 3.1.2.22). Catalysed by palmitoyl-protein thioesterase: PPT1 (146427739); acyl-coenzyme A thioesterase 7: ACOT7 (146428287).
Links Retinyl palmitate and Hexadecanoic acid + Retinol. Retinyl palmitate + H2O <=> Retinol + Hexadecanoic acid (R02368, EC 3.1.1.-). Catalysed by patatin-like phospholipase domain-containing protein 4: PNPLA4 (146444314).
Retinal <=> Retinoate. Retinal + NAD+ + H2O <=> Retinoate + NADH + H+ (R02123, EC 1.2.1.36). Catalysed by retinal dehydrogenase: ALDH1A1 (146424440), ALDH1A3 (146432578), ALDH1A2 (146432777).
Retinoate <=> all-trans-4-Hydroxyretinoic acid. Retinoate + [Reduced NADPH---hemoprotein reductase] + Oxygen <=> all-trans-4-Hydroxyretinoic acid + [Oxidized NADPH---hemoprotein reductase] + H2O (R08392, EC 1.14.14.-). Catalysed by cytochrome P450 family 2 subfamily W1: CYP2W1 (146430710); cytochrome P450 family 26 subfamily B: CYP26B1 (146438563); cytochrome P450 family 26 subfamily C: CYP26C1 (146435306).
Retinal <=> Retinoate. Retinal + Oxygen + H2O <=> Retinoate + Hydrogen peroxide (R02125, EC 1.2.3.1). Catalysed by aldehyde oxidase: AOX1 (146434515).
Links Retinyl ester and 11-cis-Retinol. Retinyl ester + H2O <=> 11-cis-Retinol + Fatty acid (R08388, EC 3.1.1.64). Catalysed by retinoid isomerohydrolase / lutein isomerase: RPE65 (146433594).
Pantetheine 4'-phosphate <=> Dephospho-CoA. Dephospho-CoA + H2O <=> Pantetheine 4'-phosphate + AMP (R03036, EC 3.6.1.9). Catalysed by ectonucleotide pyrophosphatase/phosphodiesterase family member 1/3: LOC146439802 (146439802), LOC146439803 (146439803).
Acetoacetyl-CoA <=> Acetoacetate. Succinyl-CoA + Acetoacetate <=> Succinate + Acetoacetyl-CoA (R00410, EC 2.8.3.5). Catalysed by 3-oxoacid CoA-transferase: OXCT1 (146425041).
Cholesterol <=> Cholesterol sulfate. Cholesterol + Sulfate <=> Cholesterol sulfate + H2O (R08941, EC 3.1.6.2). Catalysed by steryl-sulfatase: STS (146444315).
Carnosine <=> beta-Alanyl-N(pi)-methyl-L-histidine. S-Adenosyl-L-methionine + Carnosine <=> S-Adenosyl-L-homocysteine + beta-Alanyl-N(pi)-methyl-L-histidine (R02144, EC 2.1.1.22). Catalysed by carnosine N-methyltransferase: CARNMT1 (146424432).
beta-Alanine <=> Carnosine. Carnosine + H2O <=> beta-Alanine + L-Histidine (R01166, EC 3.4.13.20). Catalysed by beta-Ala-His dipeptidase: CNDP1 (146441796).
beta-Alanine + N(pi)-Methyl-L-histidine <=> beta-Alanyl-N(pi)-methyl-L-histidine. beta-Alanyl-N(pi)-methyl-L-histidine + H2O <=> beta-Alanine + N(pi)-Methyl-L-histidine (R03288, EC 3.4.13.20). Catalysed by beta-Ala-His dipeptidase: CNDP1.
Propanoyl-CoA <=> 2-Methylacetoacetyl-CoA. Propanoyl-CoA + Acetyl-CoA <=> CoA + 2-Methylacetoacetyl-CoA (R00927, EC 2.3.1.16). Catalysed by acetyl-CoA acyltransferase 2: ACAA2.
L-Glutamate <=> L-Glutamine. L-Glutamine + H2O <=> L-Glutamate + Ammonia (R00256, EC 6.3.5.5). Catalysed by carbamoyl-phosphate synthase / aspartate carbamoyltransferase / dihydroorotase: CAD.
Glyoxylate <=> Glycolate. Glycolate + NADP+ <=> Glyoxylate + NADPH + H+ (R00465, EC 1.1.1.79). Catalysed by glyoxylate/hydroxypyruvate reductase: GRHPR.
Acetate <=> Acetyl adenylate. ATP + Acetate <=> Diphosphate + Acetyl adenylate (R00316, EC 6.2.1.1). Catalysed by acetyl-CoA synthetase: ACSS2, LOC146436152, ACSS1.
Acetyl adenylate <=> Acetyl-CoA. Acetyl adenylate + CoA <=> AMP + Acetyl-CoA (R00236, EC 6.2.1.1). Catalysed by acetyl-CoA synthetase: ACSS2, LOC146436152, ACSS1.
Acetaldehyde <=> Acetate. Acetaldehyde + NAD+ + H2O <=> Acetate + NADH + H+ (R00710, EC 1.2.1.3). Catalysed by aldehyde dehydrogenase family 9 member A1: ALDH9A1.
Pyruvate <=> Acetyl-CoA. Pyruvate + CoA + NAD+ <=> Acetyl-CoA + CO2 + NADH + H+ (R00209, EC 1.2.1.104). Catalysed by dihydrolipoyl dehydrogenase: DLD.
Pyruvate <=> L-Cysteine. L-Cysteine + H2O <=> Hydrogen sulfide + Pyruvate + Ammonia (R00782, EC 4.4.1.13). Catalysed by kynurenine---oxoglutarate transaminase / cysteine-S-conjugate beta-lyase / glutamine---phenylpyruvate transaminase: KYAT1, KYAT3.
L-Cystine <=> Thiocysteine. L-Cystine + H2O <=> Pyruvate + Ammonia + Thiocysteine (R02408, EC 4.4.1.13). Catalysed by kynurenine---oxoglutarate transaminase / cysteine-S-conjugate beta-lyase / glutamine---phenylpyruvate transaminase: KYAT1, KYAT3.
Phosphoenolpyruvate <=> Pyruvate. Nucleoside triphosphate + Pyruvate <=> NDP + Phosphoenolpyruvate (R02320, EC 2.7.1.40). Catalysed by pyruvate kinase: PKM.
